# Arginine and proline metabolism - Shewanella sp. YLB-09
KEGG pathway shey00330
Organism: Shewanella sp. YLB-09 (Prokaryotes > Bacteria > other Gammaproteobacteria > Shewanella)
Genes are placed on KEGG's reference pathway by orthology. The organism may not use every step.
Only part of this genome's gene assignments is listed here.
Class: Metabolism > Amino acid metabolism

Proline degradation, proline => glutamate (module M00970, complete in this genome):
1) L-Proline => (S)-1-Pyrroline-5-carboxylate. L-Proline + Quinone <=> (S)-1-Pyrroline-5-carboxylate + Hydroquinone (R01253, EC 1.5.5.2). Catalysed by RHH-type transcriptional regulator, proline utilization regulon repressor / proline dehydrogenase / delta 1-pyrroline-5-carboxylate dehydrogenase: putA (FS418_22700).
2) (S)-1-Pyrroline-5-carboxylate <=> L-Glutamate 5-semialdehyde. L-Glutamate 5-semialdehyde <=> (S)-1-Pyrroline-5-carboxylate + H2O (R03314). Non-enzymatic.
3) L-Glutamate 5-semialdehyde => L-Glutamate. L-Glutamate 5-semialdehyde + NADP+ + H2O <=> L-Glutamate + NADPH + H+ (R13148, EC 1.2.1.88). Catalysed by RHH-type transcriptional regulator, proline utilization regulon repressor / proline dehydrogenase / delta 1-pyrroline-5-carboxylate dehydrogenase: putA.

Arginine succinyltransferase pathway, arginine => glutamate (module M00879, partly present):
1) L-Arginine => N2-Succinyl-L-arginine. Succinyl-CoA + L-Arginine <=> CoA + N2-Succinyl-L-arginine (R00832, EC 2.3.1.109). Catalysed by arginine N-succinyltransferase: astA (FS418_22900).
2) N2-Succinyl-L-arginine => N2-Succinyl-L-ornithine. N2-Succinyl-L-arginine + 2 H2O <=> N2-Succinyl-L-ornithine + CO2 + 2 Ammonia (R04189, EC 3.5.3.23). Catalysed by succinylarginine dihydrolase: astB (FS418_10610).
3) N2-Succinyl-L-ornithine => N-Succinyl-L-glutamate 5-semialdehyde. Reaction R04217.
4) N-Succinyl-L-glutamate 5-semialdehyde => N-Succinyl-L-glutamate. N-Succinyl-L-glutamate 5-semialdehyde + NAD+ + H2O <=> N-Succinyl-L-glutamate + NADH + H+ (R05049, EC 1.2.1.71). Catalysed by succinylglutamic semialdehyde dehydrogenase: astD (FS418_22895).
5) N-Succinyl-L-glutamate => L-Glutamate. Reaction R00411.

Further reactions:
* L-Arginine => Agmatine. L-Arginine <=> Agmatine + CO2 (R00566, EC 4.1.1.19). Catalysed by arginine decarboxylase: speA (FS418_11795).
* L-Glutamate => L-Glutamyl 5-phosphate. ATP + L-Glutamate <=> ADP + L-Glutamyl 5-phosphate (R00239, EC 2.7.2.11). Catalysed by glutamate 5-kinase: proB (FS418_07510).
* L-Glutamate 5-semialdehyde => L-Glutamate. L-Glutamate 5-semialdehyde + NAD+ + H2O <=> L-Glutamate + NADH + H+ (R00245, EC 1.2.1.88). Catalysed by RHH-type transcriptional regulator, proline utilization regulon repressor / proline dehydrogenase / delta 1-pyrroline-5-carboxylate dehydrogenase: putA.
* (S)-1-Pyrroline-5-carboxylate => L-Glutamate. (S)-1-Pyrroline-5-carboxylate + NAD+ + 2 H2O <=> L-Glutamate + NADH + H+ (R00707, EC 1.2.1.88). Catalysed by RHH-type transcriptional regulator, proline utilization regulon repressor / proline dehydrogenase / delta 1-pyrroline-5-carboxylate dehydrogenase: putA.
* L-4-Hydroxyglutamate semialdehyde => L-erythro-4-Hydroxyglutamate. L-erythro-4-Hydroxyglutamate + NADH + H+ <=> L-4-Hydroxyglutamate semialdehyde + NAD+ + H2O (R05051, EC 1.2.1.88). Catalysed by RHH-type transcriptional regulator, proline utilization regulon repressor / proline dehydrogenase / delta 1-pyrroline-5-carboxylate dehydrogenase: putA.
* L-1-Pyrroline-3-hydroxy-5-carboxylate => L-erythro-4-Hydroxyglutamate. L-1-Pyrroline-3-hydroxy-5-carboxylate + NAD+ + 2 H2O <=> L-erythro-4-Hydroxyglutamate + NADH + H+ (R04444, EC 1.2.1.88). Catalysed by RHH-type transcriptional regulator, proline utilization regulon repressor / proline dehydrogenase / delta 1-pyrroline-5-carboxylate dehydrogenase: putA.
* L-1-Pyrroline-3-hydroxy-5-carboxylate => L-erythro-4-Hydroxyglutamate. L-1-Pyrroline-3-hydroxy-5-carboxylate + NADP+ + 2 H2O <=> L-erythro-4-Hydroxyglutamate + NADPH + H+ (R04445, EC 1.2.1.88). Catalysed by RHH-type transcriptional regulator, proline utilization regulon repressor / proline dehydrogenase / delta 1-pyrroline-5-carboxylate dehydrogenase: putA.

Modules complete in this genome:
* Proline degradation, proline => glutamate (M00970)
